One subsystem of AGORA2 Escherichia coli 99 1805, a genome-scale metabolic model of Escherichia coli 99 1805, version 2.01: 5 reactions and 5 genes.

- 4-Hydroxymethylsalicylate + 2 proton + Nicotinamide adenine dinucleotide - reduced + O2 → 4-Hydroxymethylcatechol + Carbon dioxide + Water + Nicotinamide adenine dinucleotide in the cytosol. salicylate,NADH:oxygen oxidoreductase (EC 1.14.13.1), encoded by WP_000170147.1_A or WP_000170147.1_C or WP_000170147.1_B. MetaNetX MNXR74932.
- 2 proton + m-Cresotic acid + Nicotinamide adenine dinucleotide - reduced + O2 → 4-Methylcatechol + Carbon dioxide + Water + Nicotinamide adenine dinucleotide in the cytosol. salicylate,NADH:oxygen oxidoreductase (EC 1.14.13.1), encoded by WP_000170147.1_B or WP_000170147.1_C or WP_000170147.1_A. MetaNetX MNXR60327.
- 2-Methylnaphthalene + Fumarate → Naphthyl-2-methyl-succinic acid in the cytosol. Spore photoproduct lyase (EC 4.1.99.-), encoded by WP_001076997.1. MetaNetX MNXR74911.
- Naphthyl-2-methyl-succinic acid + Succinyl-CoA ⇌ Naphthyl-2-methyl-succinyl-CoA + Succinate in the cytosol. Acetyl-CoA:acetoacetyl-CoA transferase, alpha subunit (EC 2.8.3.8) (EC 2.8.3.-), encoded by BC69_RS10465 and BC69_RS10465. MetaNetX MNXR74912.
- 3-Methylsalicylate + 2 proton + Nicotinamide adenine dinucleotide - reduced + O2 → 3-Methylcatechol + Carbon dioxide + Water + Nicotinamide adenine dinucleotide in the cytosol. salicylate,NADH:oxygen oxidoreductase (EC 1.14.13.1), encoded by WP_000170147.1_B or WP_000170147.1_C or WP_000170147.1_A. MetaNetX MNXR60320.

Genes: WP_000170147.1_A, WP_000170147.1_C, WP_000170147.1_B, WP_001076997.1, BC69_RS10465

Subsystem: Naphthalene degradation